Sulfur metabolism in Aggregatibacter actinomycetemcomitans D7S-1
Subsystem of Path2Models BMID000000142110, a genome-scale metabolic model of Aggregatibacter actinomycetemcomitans D7S-1. It holds 5 reactions and 4 genes.
The model assigns no subsystems; reactions are grouped by the KEGG pathway of their KEGG reaction, so a group may be only a fragment of its pathway. Arrows are two-way because the pipeline did not curate directions.

reaction | equation | compartment | EC | gene rule | PMID
O3-acetyl-L-serine:hydrogen-sulfide 2-amino-2-carboxyethyltransferase | acetate + L-cysteine zwitterion ⇌ O-acetyl-L-serine zwitterion + hydrogen sulfide | intracellular | 2.5.1.47, 2.5.1.49, 2.5.1.65, 4.2.99.8 | D7S_01840 | -
acetyl-CoA:L-serine O-acetyltransferase | CoA + O-acetyl-L-serine zwitterion ⇌ acetyl-CoA(4-) + L-serine | intracellular | 2.3.1.30 | D7S_01224 | -
O4-succinyl-L-homoserine:hydrogen sulfide S-(3-amino-3-carboxypropyl)transferase | O-succinyl-L-homoserinate(1-) + hydrogen sulfide ⇌ homocysteine zwitterion + succinate(2-) | intracellular | 2.5.1.-, 2.5.1.48, 4.2.99.9 | D7S_00687 | -
3'-Phospho-5'-adenylyl sulfate 3'-phosphohydrolase | H2O + 3'-phosphoadenosine-5'-phosphosulfate ⇌ adenosine 5'-phosphosulfate + phosphate | intracellular | 3.1.3.7 | D7S_00812 | -
ATP:adenylylsulfate 3'-phosphotransferase | H(+) + 3'-phosphoadenosine-5'-phosphosulfate + ADP ⇌ adenosine 5'-phosphosulfate + ATP | intracellular | 2.7.1.25 | D7S_00812 | -